A KEGG organism pathway
Organism: Wolbachia endosymbiont of Onchocerca ochengi (Prokaryotes > Bacteria > Alphaproteobacteria > Wolbachia)
The steps and any description are KEGG's general ones. This genome's genes are matched to them by orthology.

Reactions:
* L-Glutamate <=> Ammonia + 2-Oxoglutarate. L-Glutamate + NAD+ + H2O <=> 2-Oxoglutarate + Ammonia + NADH + H+ (R00243, EC 1.4.1.2). Catalysed by glutamate dehydrogenase: wOo_06980.
* L-Glutamate => L-Glutamine. ATP + L-Glutamate + Ammonia <=> ADP + Orthophosphate + L-Glutamine (R00253, EC 6.3.1.2). Catalysed by glutamine synthetase: wOo_09620.
* L-Glutamine => Ammonia + L-Glutamate. L-Glutamine + H2O <=> L-Glutamate + Ammonia (R00256, EC 3.5.1.2, 6.3.5.5). Catalysed by carbamoyl-phosphate synthase large subunit: wOo_09990; carbamoyl-phosphate synthase small subunit: wOo_10540; phosphoribosylformylglycinamidine synthase subunit PurQ / glutaminase: wOo_04300.
* L-Glutamine => Carbamoyl phosphate. 2 ATP + L-Glutamine + HCO3- + H2O <=> 2 ADP + Orthophosphate + L-Glutamate + Carbamoyl phosphate (R00575, EC 6.3.5.5). Catalysed by carbamoyl-phosphate synthase large subunit: wOo_09990; carbamoyl-phosphate synthase small subunit: wOo_10540.
* L-Glutamine => 5-Phosphoribosylamine. 5-Phosphoribosylamine + Diphosphate + L-Glutamate <=> L-Glutamine + 5-Phospho-alpha-D-ribose 1-diphosphate + H2O (R01072, EC 2.4.2.14). Catalysed by amidophosphoribosyltransferase: wOo_07380.
* (S)-1-Pyrroline-5-carboxylate <=> L-Glutamate. (S)-1-Pyrroline-5-carboxylate + NAD+ + 2 H2O <=> L-Glutamate + NADH + H+ (R00707, EC 1.2.1.88). Catalysed by RHH-type transcriptional regulator, proline utilization regulon repressor / proline dehydrogenase / delta 1-pyrroline-5-carboxylate dehydrogenase: wOo_08290.
* (S)-1-Pyrroline-5-carboxylate <=> L-Glutamate. (S)-1-Pyrroline-5-carboxylate + NADP+ + 2 H2O <=> L-Glutamate + NADPH + H+ (R00708, EC 1.2.1.88). Catalysed by RHH-type transcriptional regulator, proline utilization regulon repressor / proline dehydrogenase / delta 1-pyrroline-5-carboxylate dehydrogenase: wOo_08290.
* L-Aspartate <=> Oxaloacetate. L-Aspartate + 2-Oxoglutarate <=> Oxaloacetate + L-Glutamate (R00355, EC 2.6.1.1). Catalysed by aspartate aminotransferase: wOo_04400.
* L-Aspartate => N6-(1,2-Dicarboxyethyl)-AMP. GTP + IMP + L-Aspartate <=> GDP + Orthophosphate + N6-(1,2-Dicarboxyethyl)-AMP (R01135, EC 6.3.4.4). Catalysed by adenylosuccinate synthase: wOo_09640.
* N6-(1,2-Dicarboxyethyl)-AMP => Fumarate. N6-(1,2-Dicarboxyethyl)-AMP <=> Fumarate + AMP (R01083, EC 4.3.2.2). Catalysed by adenylosuccinate lyase: wOo_09130.
* L-Aspartate => N-Carbamoyl-L-aspartate. Carbamoyl phosphate + L-Aspartate <=> Orthophosphate + N-Carbamoyl-L-aspartate (R01397, EC 2.1.3.2). Catalysed by aspartate carbamoyltransferase catalytic subunit: wOo_04050.

The pathway described above: Alanine, aspartate and glutamate metabolism - Wolbachia endosymbiont of Onchocerca ochengi
KEGG pathway woo00250
Class: Metabolism > Amino acid metabolism
